Reactions with no subsystem in Comamonas testosteroni NBRC 100989
Subsystem of AGORA2 Comamonas testosteroni NBRC 100989, a genome-scale metabolic model of Comamonas testosteroni NBRC 100989, version 2.01. It holds 24 reactions and 12 genes.

1. ATP synthase (four protons for one ATP), periplasmatic
   ADP [cytosol] + 4 H+ [periplasm] + phosphate [cytosol] => ATP [cytosol] + H2O [cytosol] + 3 H+ [cytosol]

2. cytochrome-c oxidase (2 protons), EC 1.9.3.1
   2 Ferrocytochrome C + 2 H+ + 0.5 O2 => 2 Ferricytochrome c + H2O  (cytosol)
   Genes: (COMTE_RS02455 or COMTE_RS25400) or COMTE_RS16375 or COMTE_RS25395 or COMTE_RS16370 or COMTE_RS16365 or COMTE_RS16360 or COMTE_RS25375

3. cytochrome-c oxidase (H+/e- = 2), periplasmatic
   2 Ferrocytochrome C [cytosol] + 6 H+ [cytosol] + 0.5 O2 [cytosol] => 2 Ferricytochrome c [cytosol] + H2O [cytosol] + 4 H+ [periplasm]

4. cytochrome oxidase bd (ubiquinol-8: 2 protons), periplasmatic
   2 H+ [cytosol] + 0.5 O2 [cytosol] + Ubiquinol-8 [cytosol] => H2O [cytosol] + 2 H+ [periplasm] + Ubiquinone-8 [cytosol]

5. formate dehydrogenase (quinone-8: 2 protons), periplasmatic
   Formate [cytosol] + 3 H+ [cytosol] + Ubiquinone-8 [cytosol] => CO2 [cytosol] + 2 H+ [periplasm] + Ubiquinol-8 [cytosol]

6. FMNH2-dependent monooxygenase, EC 1.14.14.5
   Reduced FMN + Isethionic acid + O2 => FMN + glycolaldehyde + H2O + H+ + Sulfite  (cytosol)
   Genes: COMTE_RS22885

7. FMNH2-dependent monooxygenase (methanesulfonate), EC 1.14.14.34, 1.14.14.5, 1.14.14.
   Reduced FMN + methanesulfonate + O2 => formaldehyde + FMN + H2O + H+ + Sulfite  (cytosol)
   Genes: COMTE_RS22885

8. FMNH2-dependent monooxygenase (ethanesulfonate)
   ethanesulfonate + Reduced FMN + O2 => Acetaldehyde + FMN + H2O + H+ + Sulfite  (cytosol)
   Genes: COMTE_RS22885

9. FMNH2-dependent monooxygenase (butanesulfonate), EC 1.14.14.5
   butanesulfonate + Reduced FMN + O2 => Butanal + FMN + H2O + H+ + Sulfite  (cytosol)
   Genes: COMTE_RS22885

10. FMN-dependent monooxygenase (hexanesulfonate)
   Reduced FMN + hexanesulfonate + O2 => FMN + H2O + H+ + hexanal + Sulfite  (cytosol)
   Genes: COMTE_RS22885

11. FMNH2-dependent monooxygenase (sulfoacetate)
   Reduced FMN + O2 + sulfoacetate => FMN + glyoxylate + H2O + H+ + Sulfite  (cytosol)
   Genes: COMTE_RS22885

12. ferredoxin oxidoreductase, EC 1.18.1.2
   Reduced ferredoxin + NADP+ <=> Oxidized ferredoxin + H+ + NADPH  (cytosol)
   Genes: COMTE_RS25675

13. hydrogenase (ubiquinone-8: 2 protons), periplasmatic
   Hydrogen [cytosol] + 2 H+ [cytosol] + Ubiquinone-8 [cytosol] => 2 H+ [periplasm] + Ubiquinol-8 [cytosol]

14. NADH dehydrogenase (ubiquinone-8 ), EC 1.6.5.3
   H+ + NADH + Ubiquinone-8 => NAD+ + Ubiquinol-8  (cytosol)
   Genes: COMTE_RS09570

15. NADH dehydrogenase (ubiquinone-8 & 3.5 protons), periplasmatic
   4.5 H+ [cytosol] + NADH [cytosol] + Ubiquinone-8 [cytosol] => 3.5 H+ [periplasm] + NAD+ [cytosol] + Ubiquinol-8 [cytosol]

16. NADH dehydrogenase (demethylmenaquinone-8 & 2.8 protons), periplasmatic
   2-Demethylmenaquinone 8 [cytosol] + 3.8 H+ [cytosol] + NADH [cytosol] => 2-Demethylmenaquinol 8 [cytosol] + 2.8 H+ [periplasm] + NAD+ [cytosol]

17. NADH dehydrogenase (demethylmenaquinone-8 & 0 protons), EC 1.6.5.3
   2-Demethylmenaquinone 8 + H+ + NADH => 2-Demethylmenaquinol 8 + NAD+  (cytosol)
   Genes: COMTE_RS09570

18. nitrite Reductase (NADH), EC 1.7.1.15
   5 H+ + 3 NADH + Nitrite => 2 H2O + 3 NAD+ + Ammonium  (cytosol)
   Genes: 1111078.3.1149_49.peg

19. Nitrite reductase (NADP), EC 1.7.1.4
   5 H+ + 3 NADPH + Nitrite => 2 H2O + 3 NADP+ + Ammonium  (cytosol)
   Genes: 1111078.3.1149_49.peg

20. Cytochrome oxidase, proton pump (Menaquinol), periplasmatic
   4 H+ [cytosol] + Menaquinol 8 [cytosol] + 0.5 O2 [cytosol] => H2O [cytosol] + 4 H+ [periplasm] + Menaquinone 8 [cytosol]

21. NADH dehydrogenase (menaquinone-8 & 0 protons), EC 1.6.5.3
   H+ + Menaquinone 8 + NADH => Menaquinol 8 + NAD+  (cytosol)
   Genes: COMTE_RS09570

22. cytochrome oxidase bd (menaquinol-8: 2 protons), periplasmatic
   2 H+ [cytosol] + Menaquinol 8 [cytosol] + 0.5 O2 [cytosol] => H2O [cytosol] + 2 H+ [periplasm] + Menaquinone 8 [cytosol]

23. NADH dehydrogenase (menaquinone-8 & 2 protons), periplasmatic
   3 H+ [cytosol] + Menaquinone 8 [cytosol] + NADH [cytosol] => 2 H+ [periplasm] + Menaquinol 8 [cytosol] + NAD+ [cytosol]

24. bio1
   0.0079397 10-Formyltetrahydrofolate + 0.0079397 2-Demethylmenaquinone 8 + 0.0079397 5-Methyltetrahydrofolate + 0.0079397 acyl carrier protein + 0.0018061 Peptidoglycan polymer (n subunits) + 0.0079397 Adenosylcobalamin + 0.26756 L-alanine + 0.0079397 S-Adenosyl-L-methionine + 0.1934 L-arginine + 0.14833 L-asparagine + 0.14833 L-aspartate + 41.2914 ATP + 0.0079397 calcium(2+) + 0.0079397 Chloride + 0.0085871 cardiolipin (tetraoctadecanoyl, n-C18:0) + 0.0085871 cardiolipin (14-methyl-hexadecanoyl, anteiso-C17) + 0.0085871 cardiolipin (15-methyl-hexadecanoyl, iso-C17) + 0.0079397 CoA + 0.0079397 Co2+ + 0.025039 core oligosaccharide lipid A + 0.026124 CTP + 0.0079397 Cu2+ + 0.056954 L-cysteine + 0.010238 dATP + 0.016633 dCTP + 0.016633 dGTP + DNA replication + 0.02504 dTDP-L-rhamnose + 0.010238 dTTP + 0.0079397 FAD + 0.0079397 Fe2+ + 0.0079397 Fe3+ + 0.261 L-glutamine + 0.261 L-glutamate + 0.40933 Glycine + 0.0079397 Reduced glutathione + 0.042403 GTP + 41.257 H+ + 0.081948 L-histidine + 0.27043 L-isoleucine + 0.0079397 potassium + 0.02504 KDO(2)-lipid IV(A) with laurate + 0.34746 L-leucine + 0.3237 L-lysine + 0.1135 L-methionine + 0.0079397 magnesium + 0.0079397 Mn2+ + 0.0079397 Menaquinone 8 + 0.0079397 NAD+ + 0.0079397 NADP+ + 0.0085871 phosphatidylethanolamine (dioctadecanoyl, n-C18:0) + 0.0085871 Phosphatidylethanolamine (14-methyl-hexadecanoyl, anteiso-C17) + 0.0085871 Phosphatidylethanolamine (15-methyl-hexadecanoyl, iso-C17) + 0.0085871 Phosphatidylglycerol (dioctadecanoyl, n-C18:0) + 0.0085871 Phosphatidylglycerol (14-methyl-hexadecanoyl, anteiso-C17) + 0.0085871 Phosphatidylglycerol (15-methyl-hexadecanoyl, iso-C17) + 0.17619 L-phenylalanine + 0.0079397 Protoheme + 0.16103 L-proline + Protein biosynthesis + 0.0079397 Putrescine + 0.0079397 Pyridoxal 5-phosphate + 0.0079397 Ubiquinone-8 + 0.0079397 Riboflavin + RNA transcription + 0.21675 L-serine + 0.0079397 Siroheme + 0.0079397 sulfate + 0.0079397 Spermidine + 0.0079397 5,6,7,8-Tetrahydrofolate + 0.0079397 Thiamine diphosphate + 0.18684 L-threonine + 0.054496 L-tryptophan + 0.11104 L-tyrosine + 0.0018061 Undecaprenyl diphosphate + 0.028225 UTP + 0.30772 L-valine + 0.0079397 Zinc => 0.0072242 Peptidoglycan polymer (n-1 subunits) + 41.257 ADP + 0.0079397 apoprotein + Produced biomass + 0.0079397 Cobinamide + 0.0079397 5,6-Dimethylbenzimidazole + 45.354 H2O + 41.2491 phosphate + 0.18489 Diphosphate  (cytosol)

Genes: COMTE_RS02455, COMTE_RS25400, COMTE_RS16375, COMTE_RS25395, COMTE_RS16370, COMTE_RS16365, COMTE_RS16360, COMTE_RS25375, COMTE_RS22885, COMTE_RS25675, COMTE_RS09570, 1111078.3.1149_49.peg